EMBL GEMs Staphylococcus capitis subsp capitis AYP1020: Lipids
Organism: Staphylococcus capitis subsp capitis AYP1020
3 reactions and 2 genes.
The model file names no subsystems; reactions are grouped by the subsystem or pathway that their identifiers have in BiGG, VMH, KEGG or MetaCyc, so a group may be only a fragment of its pathway.

reaction | equation | compartment | EC | gene rule | PMID
ACACT5r_1: Acetyl CoA C acyltransferase  decanoyl CoA | Acetyl-CoA + Decanoyl CoA <=> 3-Oxododecanoyl-CoA + Coenzyme A | cytosol | 2.3.1.16 | - | -
ACOAD4_1: Acyl CoA dehydrogenase  decanoyl CoA | Nicotinamide adenine dinucleotide + Decanoyl CoA <=> Trans-Dec-2-enoyl-CoA + H+ + Nicotinamide adenine dinucleotide - reduced | cytosol | 1.1.1, 1.3.99.3 | - | -
KAS2: B-ketoacyl synthetase (n-C14:0) | Acetyl-CoA + 17 H+ + 6 Malonyl-CoA + 12 Nicotinamide adenine dinucleotide phosphate - reduced => 6 CO2 + 7 Coenzyme A + 5 H2O + 12 Nicotinamide adenine dinucleotide phosphate + Tetradecanoate (n-C14:0) | cytosol | 2.3.1.41 | WP_002433345.1 and WP_047796027.1 | -